Pentose and glucuronate interconversions in Leptospira interrogans serovar Bataviae
Subsystem of 312175.13 (emmamglass/PATHGENN), a genome-scale metabolic model of Leptospira interrogans serovar Bataviae. It holds 3 reactions and 4 genes.
The model file names no subsystems; reactions are grouped by the subsystem or pathway that their identifiers have in BiGG, VMH, KEGG or MetaCyc, so a group may be only a fragment of its pathway.
Gene identifiers with a prefix, such as sbu:SpiBuddy_3010, appear to be sequence matches in KEGG and can belong to other species.

1. D-Altronate:NAD+ 3-oxidoreductase, EC 1.1.1.58
   D-Altronate + NAD ⇌ D-Tagaturonate + NADH + H+  (cytosol)
   Genes: sbu:SpiBuddy_3010

2. GALU, EC 2.7.7.9
   UTP + Glucose-1-phosphate ⇌ PPi + UDP-glucose  (cytosol)
   Genes: lis:LIL_20213

3. 2,5-dioxopentanoate:NADP+ 5-oxidoreductase, EC 1.2.1.26, 1.2.1.3
   2,5-Dioxopentanoate + H2O + NADP ⇌ NADPH + 2-Oxoglutarate + 2 H+  (cytosol)
   Genes: sld:T261_0279 or lil:LA_0869

Genes: sbu:SpiBuddy_3010, lis:LIL_20213, sld:T261_0279, lil:LA_0869